A KEGG organism pathway
Organism: Alteromonas australica DE170 (Prokaryotes > Bacteria > other Gammaproteobacteria > Alteromonas)
Derived from the reference map by orthology, which does not show that the pathway is active here.

Reaction sequence 1 (genes listed for only part of it):
1. L-Aspartate => 4-Phospho-L-aspartate. ATP + L-Aspartate <=> ADP + 4-Phospho-L-aspartate (R00480, EC 2.7.2.4). Catalysed by aspartate kinase: EP12_03725; bifunctional aspartokinase / homoserine dehydrogenase 1: thrA (EP12_15325).
2. 4-Phospho-L-aspartate => L-Aspartate 4-semialdehyde. L-Aspartate 4-semialdehyde + Orthophosphate + NADP+ <=> 4-Phospho-L-aspartate + NADPH + H+ (R02291, EC 1.2.1.11). Catalysed by aspartate-semialdehyde dehydrogenase: EP12_06980.
3. L-Aspartate 4-semialdehyde => (2S,4S)-4-Hydroxy-2,3,4,5-tetrahydrodipicolinate. L-Aspartate 4-semialdehyde + Pyruvate <=> (2S,4S)-4-Hydroxy-2,3,4,5-tetrahydrodipicolinate + H2O (R10147, EC 4.3.3.7). Catalysed by 4-hydroxy-tetrahydrodipicolinate synthase: EP12_11255.
4. (2S,4S)-4-Hydroxy-2,3,4,5-tetrahydrodipicolinate => 2,3,4,5-Tetrahydrodipicolinate. 2,3,4,5-Tetrahydrodipicolinate + NAD+ + H2O <=> (2S,4S)-4-Hydroxy-2,3,4,5-tetrahydrodipicolinate + NADH + H+ (R04198, EC 1.17.1.8). Catalysed by 4-hydroxy-tetrahydrodipicolinate reductase: EP12_07540. Alternatively: 2,3,4,5-Tetrahydrodipicolinate + NADP+ + H2O <=> (2S,4S)-4-Hydroxy-2,3,4,5-tetrahydrodipicolinate + NADPH + H+ (R04199, EC 1.17.1.8). Catalysed by 4-hydroxy-tetrahydrodipicolinate reductase: EP12_07540.
5. 2,3,4,5-Tetrahydrodipicolinate => N-Succinyl-2-L-amino-6-oxoheptanedioate. Succinyl-CoA + 2,3,4,5-Tetrahydrodipicolinate + H2O <=> CoA + N-Succinyl-2-L-amino-6-oxoheptanedioate (R04365, EC 2.3.1.117). Catalysed by 2,3,4,5-tetrahydropyridine-2,6-dicarboxylate N-succinyltransferase: dapD (EP12_04815).
6. N-Succinyl-2-L-amino-6-oxoheptanedioate <=> N-Succinyl-LL-2,6-diaminoheptanedioate. N-Succinyl-LL-2,6-diaminoheptanedioate + 2-Oxoglutarate <=> N-Succinyl-2-L-amino-6-oxoheptanedioate + L-Glutamate (R04475, EC 2.6.1.17). Catalysed by acetylornithine/N-succinyldiaminopimelate aminotransferase: EP12_02290.
7. N-Succinyl-LL-2,6-diaminoheptanedioate => LL-2,6-Diaminoheptanedioate. N-Succinyl-LL-2,6-diaminoheptanedioate + H2O <=> Succinate + LL-2,6-Diaminoheptanedioate (R02734, EC 3.5.1.18). Catalysed by succinyl-diaminopimelate desuccinylase: EP12_13430, EP12_07895.
8. LL-2,6-Diaminoheptanedioate <=> meso-2,6-Diaminoheptanedioate. Reaction R02735. No gene is listed for this step.
9. meso-2,6-Diaminoheptanedioate => L-Lysine. meso-2,6-Diaminoheptanedioate <=> L-Lysine + CO2 (R00451, EC 4.1.1.20). Catalysed by diaminopimelate decarboxylase: EP12_01005.

Further reactions:
UDP-N-acetylmuramoyl-L-alanyl-gamma-D-glutamyl-meso-2,6-diaminopimelate => UDP-N-acetylmuramoyl-L-alanyl-D-glutamyl-6-carboxy-L-lysyl-D-alanyl-D-alanine. ATP + UDP-N-acetylmuramoyl-L-alanyl-gamma-D-glutamyl-meso-2,6-diaminopimelate + D-Alanyl-D-alanine <=> ADP + Orthophosphate + UDP-N-acetylmuramoyl-L-alanyl-D-glutamyl-6-carboxy-L-lysyl-D-alanyl-D-alanine (R04617, EC 6.3.2.10). Catalysed by UDP-N-acetylmuramoyl-tripeptide--D-alanyl-D-alanine ligase: murF (EP12_15040).
L-Homoserine <=> L-Aspartate 4-semialdehyde. L-Homoserine + NAD+ <=> L-Aspartate 4-semialdehyde + NADH + H+ (R01773, EC 1.1.1.3). Catalysed by bifunctional aspartokinase / homoserine dehydrogenase 1: thrA.
L-Homoserine <=> L-Aspartate 4-semialdehyde. L-Homoserine + NADP+ <=> L-Aspartate 4-semialdehyde + NADPH + H+ (R01775, EC 1.1.1.3). Catalysed by bifunctional aspartokinase / homoserine dehydrogenase 1: thrA.

The pathway described above: Lysine biosynthesis - Alteromonas australica DE170
KEGG pathway aaus00300
Class: Metabolism > Amino acid metabolism
